One subsystem of KBase model GCF_000143965.1, a genome-scale metabolic model of Desulfarculus baarsii DSM 2075: 18 reactions and 20 genes.
The model file names no subsystems; reactions are grouped by the subsystem or pathway that their identifiers have in BiGG, VMH, KEGG or MetaCyc, so a group may be only a fragment of its pathway.

1. (S)-3-Hydroxyhexadecanoyl-CoA:NAD+ oxidoreductase, EC 1.1.1.211, 1.1.1.35
   NAD + (S)-3-Hydroxyhexadecanoyl-CoA <-> NADH + H+ + 3-Oxopalmitoyl-CoA  (cytosol)
   Genes: DEBA_RS09295 and DEBA_RS00425 and DEBA_RS04875 and DEBA_RS12240 and DEBA_RS05540

2. myristoyl-CoA:acetylCoA C-myristoyltransferase, EC 2.3.1.155, 2.3.1.16
   Acetyl-CoA + Myristoyl-CoA <-> CoA + 3-Oxopalmitoyl-CoA  (cytosol)
   Genes: DEBA_RS00435 and DEBA_RS06450 and DEBA_RS01270 and DEBA_RS09300 and DEBA_RS15650 and DEBA_RS12235 and DEBA_RS06455

3. Hexanoyl-CoA:acetyl-CoA C-acyltransferase, EC 2.3.1.16
   Acetyl-CoA + Hexanoyl-CoA <-> CoA + 3-Oxooctanoyl-CoA  (cytosol)
   Genes: DEBA_RS00435 and DEBA_RS06450 and DEBA_RS12235 and DEBA_RS09300 and DEBA_RS15650 and DEBA_RS01270 and DEBA_RS06455

4. (S)-Hydroxyoctanoyl-CoA:NAD+ oxidoreductase, EC 1.1.1.211, 1.1.1.35
   NAD + (S)-Hydroxyoctanoyl-CoA <-> NADH + H+ + 3-Oxooctanoyl-CoA  (cytosol)
   Genes: DEBA_RS09295 and DEBA_RS00425 and DEBA_RS04875 and DEBA_RS12240 and DEBA_RS05540

5. (S)-Hydroxydecanoyl-CoA hydro-lyase, EC 4.2.1.17, 4.2.1.74
   (S)-Hydroxydecanoyl-CoA <-> H2O + (2E)-Decenoyl-CoA  (cytosol)
   Genes: DEBA_RS14405 and DEBA_RS05560 and DEBA_RS16275 and DEBA_RS02645 and DEBA_RS05480 and DEBA_RS15115 and DEBA_RS00425 and DEBA_RS12215

6. (S)-3-Hydroxydodecanoyl-CoA hydro-lyase, EC 4.2.1.17, 4.2.1.74
   (S)-3-Hydroxydodecanoyl-CoA <-> H2O + (2E)-Dodecenoyl-CoA  (cytosol)
   Genes: DEBA_RS14405 and DEBA_RS05560 and DEBA_RS16275 and DEBA_RS02645 and DEBA_RS05480 and DEBA_RS15115 and DEBA_RS00425 and DEBA_RS12215

7. (S)-3-Hydroxytetradecanoyl-CoA:NAD+ oxidoreductase, EC 1.1.1.211, 1.1.1.35
   NAD + (S)-3-Hydroxytetradecanoyl-CoA <-> NADH + H+ + 3-Oxotetradecanoyl-CoA  (cytosol)
   Genes: DEBA_RS09295 and DEBA_RS00425 and DEBA_RS04875 and DEBA_RS12240 and DEBA_RS05540

8. Lauroyl-CoA:acetyl-CoA C-acyltransferase, EC 2.3.1.16
   Acetyl-CoA + Lauroyl-CoA <-> CoA + 3-Oxotetradecanoyl-CoA  (cytosol)
   Genes: DEBA_RS00435 and DEBA_RS06450 and DEBA_RS01270 and DEBA_RS09300 and DEBA_RS15650 and DEBA_RS12235 and DEBA_RS06455

9. (S)-3-Hydroxyhexadecanoyl-CoA hydro-lyase, EC 4.2.1.17, 4.2.1.74
   (S)-3-Hydroxyhexadecanoyl-CoA <-> H2O + (2E)-Hexadecenoyl-CoA  (cytosol)
   Genes: DEBA_RS14405 and DEBA_RS05560 and DEBA_RS16275 and DEBA_RS05480 and DEBA_RS02645 and DEBA_RS15115 and DEBA_RS00425 and DEBA_RS12215

10. (S)-Hydroxydecanoyl-CoA:NAD+ oxidoreductase, EC 1.1.1.211, 1.1.1.35
   NAD + (S)-Hydroxydecanoyl-CoA <-> NADH + H+ + 3-Oxodecanoyl-CoA  (cytosol)
   Genes: DEBA_RS09295 and DEBA_RS00425 and DEBA_RS04875 and DEBA_RS12240 and DEBA_RS05540

11. Octanoyl-CoA:acetyl-CoA C-acyltransferase, EC 2.3.1.16
   Acetyl-CoA + Octanoyl-CoA <-> CoA + 3-Oxodecanoyl-CoA  (cytosol)
   Genes: DEBA_RS00435 and DEBA_RS06450 and DEBA_RS12235 and DEBA_RS09300 and DEBA_RS15650 and DEBA_RS01270 and DEBA_RS06455

12. (S)-Hydroxyoctanoyl-CoA hydro-lyase, EC 4.2.1.17, 4.2.1.74
   (S)-Hydroxyoctanoyl-CoA <-> H2O + (2E)-Octenoyl-CoA  (cytosol)
   Genes: DEBA_RS14405 and DEBA_RS05560 and DEBA_RS16275 and DEBA_RS02645 and DEBA_RS05480 and DEBA_RS15115 and DEBA_RS00425 and DEBA_RS12215

13. Decanoyl-CoA:acetyl-CoA C-acyltransferase, EC 2.3.1.16
   Acetyl-CoA + Decanoyl-CoA <-> CoA + 3-Oxododecanoyl-CoA  (cytosol)
   Genes: DEBA_RS00435 and DEBA_RS06450 and DEBA_RS12235 and DEBA_RS09300 and DEBA_RS15650 and DEBA_RS01270 and DEBA_RS06455

14. (S)-3-Hydroxydodecanoyl-CoA:NAD+ oxidoreductase, EC 1.1.1.211, 1.1.1.35
   NAD + (S)-3-Hydroxydodecanoyl-CoA <-> NADH + H+ + 3-Oxododecanoyl-CoA  (cytosol)
   Genes: DEBA_RS09295 and DEBA_RS00425 and DEBA_RS04875 and DEBA_RS12240 and DEBA_RS05540

15. (S)-Hydroxyhexanoyl-CoA:NAD+ oxidoreductase, EC 1.1.1.211, 1.1.1.35
   NAD + (S)-Hydroxyhexanoyl-CoA <-> NADH + H+ + 3-Oxohexanoyl-CoA  (cytosol)
   Genes: DEBA_RS09295 and DEBA_RS00425 and DEBA_RS04875 and DEBA_RS12240 and DEBA_RS05540

16. butanoyl-CoA:acetyl-CoA C-butanoyltransferase, EC 2.3.1.16, 2.3.1.9
   Acetyl-CoA + Butyryl-CoA <-> CoA + 3-Oxohexanoyl-CoA  (cytosol)
   Genes: (DEBA_RS00435 and DEBA_RS06450 and DEBA_RS01270 and DEBA_RS09300 and DEBA_RS15650 and DEBA_RS12235 and DEBA_RS06455) or (DEBA_RS00435 and DEBA_RS06450 and DEBA_RS01270 and DEBA_RS04865 and DEBA_RS09300 and DEBA_RS12235 and DEBA_RS06455)

17. (S)-3-Hydroxytetradecanoyl-CoA hydro-lyase, EC 4.2.1.17, 4.2.1.74
   (S)-3-Hydroxytetradecanoyl-CoA <-> H2O + (2E)-Tetradecenoyl-CoA  (cytosol)
   Genes: DEBA_RS14405 and DEBA_RS05560 and DEBA_RS16275 and DEBA_RS05480 and DEBA_RS02645 and DEBA_RS15115 and DEBA_RS00425 and DEBA_RS12215

18. (S)-Hydroxyhexanoyl-CoA hydro-lyase, EC 4.2.1.-, 4.2.1.17, 4.2.1.74
   (S)-Hydroxyhexanoyl-CoA -> H2O + (2E)-Hexenoyl-CoA  (cytosol)

Subsystem: Fatty acid elongation